One subsystem of blankName (saracardoso/Metabolic_Models), a genome-scale metabolic model of Homo sapiens: 32 reactions and 31 genes.

1. MAR03986
   2 chitin-component + H2O => chitobiose  (extracellular)
   Genes: CHIT1 or CHIA
   Evidence: PMID 17267599 Closed in the default model.

2. MAR03988, EC 3.2.1.52
   chitobiose + H2O => 2 N-acetylglucosamine  (lysosome)
   Genes: HEXB or HEXD or HEXA
   Evidence: PMID 10481922, 2423070, 6219664, 758959 Closed in the default model.

3. MAR04124, EC 4.1.1.35
   H+ + UDP-glucuronate => CO2 + UDP-xylose  (endoplasmic reticulum)
   Genes: UXS1
   Evidence: PMID 11877387

4. MAR04494, EC 2.7.1.1
   ATP + glucosamine => ADP + glucosamine-6-phosphate + H+  (cytosol)
   Genes: GCK or HKDC1 or HK1 or HK2 or HK3
   Evidence: PMID 16906315, 7061426, 7150652, 8717435 Closed in the default model.

5. MAR04299, EC 3.5.99.6
   glucosamine-6-phosphate + H2O => fructose-6-phosphate + H+ + NH3  (cytosol)
   Genes: GNPDA1 or GNPDA2
   Evidence: PMID 10481053, 12965206, 14484386, 7577655

6. MAR04300, EC 2.6.1.16
   fructose-6-phosphate + glutamine => glucosamine-6-phosphate + glutamate  (cytosol)
   Genes: GFPT2 or GFPT1
   Evidence: PMID 10806197, 1247594 Closed in the default model.

7. MAR04628, EC 2.3.1.4
   acetyl-CoA + glucosamine-6-phosphate => CoA + H+ + N-acetylglucosamine-6-phosphate  (cytosol)
   Genes: GNPNAT1
   Evidence: PMID 10777580, 13428743, 2390284 Closed in the default model.

8. MAR04629, EC 3.5.1.25
   H2O + N-acetylglucosamine-6-phosphate => acetate + glucosamine-6-phosphate  (cytosol)
   Genes: AMDHD2 or CEMP1

9. MAR04631, EC 5.4.2.3
   N-acetylglucosamine-6-phosphate => N-acetylglucosamine-1-phosphate  (cytosol)
   Genes: PGM3
   Evidence: PMID 11004509, 1149741

10. MAR04158, EC 2.7.7.23
   H+ + N-acetylglucosamine-1-phosphate + UTP => PPi + UDP-N-acetylglucosamine  (cytosol)
   Genes: UAP1 or UAP1L1
   Evidence: PMID 6303311

11. MAR04526, EC 5.1.3.14
   H2O + UDP-N-acetylglucosamine => H+ + N-acetyl-D-mannosamine + UDP  (cytosol)
   Genes: GNE
   Evidence: PMID 10431835, 15748884, 3740419, 4337336, 5063602, 5417402, 9305887, 9305888 Closed in the default model.

12. MAR04527, EC 5.1.3.8
   N-acetyl-D-mannosamine <=> N-acetylglucosamine  (cytosol)
   Genes: RENBP
   Evidence: PMID 10502668, 11098137, 3977862, 3995085, 6303311, 9990133

13. MAR04524, EC 2.7.1.59
   ATP + N-acetylglucosamine => ADP + H+ + N-acetylglucosamine-6-phosphate  (cytosol)
   Genes: NAGK
   Evidence: PMID 10824116, 9523722

14. MAR04528, EC 2.7.1.60
   ATP + N-acetyl-D-mannosamine => ADP + H+ + N-acetylmannosamine-6-phosphate  (cytosol)
   Genes: GNE
   Evidence: PMID 10431835, 6303311

15. MAR04529, EC 2.5.1.56, 2.5.1.57
   H2O + N-acetylmannosamine-6-phosphate + PEP => N-acetylneuraminate-9-phosphate + Pi  (cytosol)
   Genes: NANS
   Evidence: PMID 10749855, 11886839, 3977862, 6093772

16. MAR04530, EC 3.1.3.29
   H2O + N-acetylneuraminate-9-phosphate => N-acetylneuraminate + Pi  (cytosol)
   Genes: NANP
   Evidence: PMID 16237198, 6093772, 6651781

17. MAR04531, EC 1.14.18.2
   H+ + N-acetylneuraminate + NADH + O2 => H2O + NAD+ + neungc  (cytosol)
   Evidence: PMID 11522391, 12192086 Closed in the default model.

18. MAR08373
   N-acetyl-D-mannosamine + pyruvate <=> N-acetylneuraminate  (cytosol)
   Genes: NPL

19. MAR08377, EC 2.7.7.43
   CTP + N-acetylneuraminate => CMP-N-acetylneuraminate + PPi  (cytosol)
   Genes: CMAS

20. MAR04525, EC 5.1.3.14
   H2O + UDP-N-acetylglucosamine => H+ + N-acetyl-D-mannosamine + UDP  (endoplasmic reticulum)
   Genes: GNE
   Evidence: PMID 10431835, 15748884, 3740419, 4337336, 5063602, 5417402, 9305887, 9305888 Closed in the default model.

21. MAR04532, EC 2.7.7.43
   CMP-neuNGc + PPi => CTP + neungc  (cytosol)
   Genes: CMAS
   Evidence: PMID 1577759, 422125, 4288894, 4803836, 9689047 Closed in the default model.

22. MAR04533, EC 1.14.18.2
   CMP-neuNGc + H2O + NAD+ => CMP-N-acetylneuraminate + H+ + NADH + O2  (cytosol)
   Evidence: PMID 11211935, 2249689, 8112313 Closed in the default model.

23. MAR04534, EC 1.14.18.2
   CMP-neuNGc + H2O + NADP+ => CMP-N-acetylneuraminate + H+ + NADPH + O2  (cytosol)
   Evidence: PMID 10052592, 1964451, 2249689 Closed in the default model.

24. MAR04536, EC 2.7.7.43
   CMP-N-acetylneuraminate + PPi <=> CTP + N-acetylneuraminate  (nucleus)
   Genes: CMAS
   Evidence: PMID 6084482, 9689047

25. MAR08366
   ATP + N-acetylgalactosamine => ADP + H+ + N-acetylgalactosamine-1-phosphate  (cytosol) Closed in the default model.

26. MAR08368
   H+ + N-acetylgalactosamine-1-phosphate + UTP => PPi + UDP-N-acetyl-D-galactosamine  (cytosol)

27. MAR04159, EC 5.1.3.7
   UDP-N-acetyl-D-galactosamine => UDP-N-acetylglucosamine  (cytosol)
   Genes: GALE
   Evidence: PMID 11841944, 2820646, 656081 Closed in the default model.

28. MAR08367
   ITP + N-acetylgalactosamine => H+ + IDP + N-acetylgalactosamine-1-phosphate  (cytosol)

29. MAR08371
   H2O + mannose-6-phosphate + PEP => 3-deoxy-D-glycero-D-galacto-2-nonulosonic acid-9-phosphate + Pi  (cytosol)
   Genes: NANS Closed in the default model.

30. MAR08372
   3-deoxy-D-glycero-D-galacto-2-nonulosonic acid-9-phosphate + H2O => 3-deoxy-D-glycero-D-galacto-2-nonulosonic acid + Pi  (cytosol) Closed in the default model.

31. MAR08375, EC 3.2.1.14
   chitin-component + H2O => N-acetylglucosamine  (cytosol)
   Genes: MANSC1 or CHI3L1 or CHIT1 or CHIA Closed in the default model.

32. MAR08376, EC 3.2.1.14
   chitin-component + H2O => N-acetylglucosamine  (extracellular)
   Genes: CHIA Closed in the default model.

Subsystem: Amino sugar and nucleotide sugar metabolism